One subsystem of Tissue (WalhoutLab/eFPA), a genome-scale metabolic model of an organism or community that the file does not name: 4 reactions and 2 genes.

reaction | equation | compartment | EC | gene rule | PMID
RC00489_I | H+ + L-Aspartate → CO2 + beta-Alanine | cytosol | 4.1.1.15 | unc-25_I | -
RC00489_X | H+ + L-Aspartate → CO2 + beta-Alanine | cytosol | 4.1.1.15 | unc-25_X | -
RM00489_I | H+ + L-Aspartate → CO2 + beta-Alanine | mitochondrion | 4.1.1.15 | unc-25_I | -
RM00489_X | H+ + L-Aspartate → CO2 + beta-Alanine | mitochondrion | 4.1.1.15 | unc-25_X | -

Subsystem: beta-Alanine metabolism